Biosynthesis of unsaturated fatty acids in Merdimonas faecis
Subsystem of 1653435.3 (emmamglass/ProbioticsAndWomensHealth), a genome-scale metabolic model of Merdimonas faecis. It holds 11 reactions and 7 genes.
The model file names no subsystems; reactions are grouped by the subsystem or pathway that their identifiers have in BiGG, VMH, KEGG or MetaCyc, so a group may be only a fragment of its pathway.
Identifiers like rst:ATY39_10555 are KEGG genes, often of other species, which seem to stand in for this genome's matching genes.

1. rxn11714, EC 3.1.2.2
   (5Z,8Z,11Z,14Z,17Z)-Icosapentaenoyl-CoA + H2O → Eicosapentaenoic acid + CoA + H+  (cytosol)
   Genes: rst:ATY39_10555

2. rxn11717, EC 3.1.2.2
   8,11,14-Icosatrienoyl-CoA + H2O → 8,11,14-Icosatrienoate + CoA + H+  (cytosol)
   Genes: rst:ATY39_10555

3. Arachidoyl-Coa Hydrolase, EC 3.1.2.2
   Icosanoyl-CoA + H2O → Arachidic acid + CoA + H+  (cytosol)
   Genes: rst:ATY39_10555

4. Oleoyl-CoA hydrolase, EC 3.1.2.-, 3.1.2.2
   Oleoyl-CoA + H2O → Oleate + CoA + H+  (cytosol)
   Genes: rst:ATY39_10555

5. rxn11713, EC 3.1.2.2
   alpha-Linolenoyl-CoA + H2O → Linolenate + CoA + H+  (cytosol)
   Genes: rst:ATY39_10555

6. Stearoyl-CoA hydrolase, EC 3.1.2.2
   strcoa + H2O → ocdca + CoA + H+  (cytosol)
   Genes: rst:ATY39_10555

7. rxn11715, EC 3.1.2.2
   (4Z,7Z,10Z,13Z,16Z,19Z)-Docosahexaenoyl-CoA + H2O → Docosahexaenoic acid + CoA + H+  (cytosol)
   Genes: rst:ATY39_10555

8. LINOLEOYL-RXN, EC 3.1.2.-, 3.1.2.2
   Linoleoyl-CoA + H2O → Linoleate + CoA + H+  (cytosol)
   Genes: rst:ATY39_10555

9. rxn11716, EC 3.1.2.2
   gamma-Linolenoyl-CoA + H2O → Gamolenic acid + CoA + H+  (cytosol)
   Genes: rst:ATY39_10555

10. R08183, EC 3.1.2.2
   Arachidonyl-CoA + H2O → Arachidonate + CoA + H+  (cytosol)
   Genes: rst:ATY39_10555

11. rxn07573, EC 1.1.1.-
   3-Oxostearoyl-CoA + NADPH + H+ ⇌ 3-Hydroxystearoyl-CoA + NADP  (cytosol)
   Genes: csci:HDCHBGLK_00608 or dwd:DSCW_59060 or csci:HDCHBGLK_00258 or rgn:RGna_16070 or csci:HDCHBGLK_00930 or metb:AW729_02455

Genes: rst:ATY39_10555, csci:HDCHBGLK_00608, dwd:DSCW_59060, csci:HDCHBGLK_00258, rgn:RGna_16070, csci:HDCHBGLK_00930, metb:AW729_02455